L-homocysteine biosynthesis in an organism or community that the file does not name
Subsystem of BU (cumbof/muODE), a genome-scale metabolic model of an organism or community that the file does not name. It holds 4 reactions and 5 genes.

1. Acetyl-CoA:L-homoserine O-acetyltransferase (rxn01303_c0), EC 2.3.1.31
   Acetyl-CoA + L-Homoserine => CoA + O-Acetyl-L-homoserine  (cytosol)
   Genes: CP102263_1_1374

2. O-acetyl-L-homoserine:methanethiol 3-amino-3-carboxypropyltransferase (rxn00453_c0), EC 2.5.1.49
   MTTL + O-Acetyl-L-homoserine => H+ + L-Methionine + Acetate  (cytosol)
   Genes: CP102263_1_2073 or CP102263_1_3656

3. O-acetyl-L-homoserine:hydrogen sulfide S-(3-amino-3-carboxypropyl)transferase (rxn00952_c0), EC 2.5.1.49
   O-Acetyl-L-homoserine + H2S => Acetate + Homocysteine  (cytosol)
   Genes: CP102263_1_2073 or CP102263_1_3656

4. O3-acetyl-L-serine:thiosulfate 2-amino-2-carboxyethyltransferase (reducing, L-cysteine-forming) (rxn05733_c0), EC 2.5.1.49
   O-Acetyl-L-serine + H2S2O3 + trdrd => H+ + Acetate + L-Cysteine + Sulfite + trdox  (cytosol)
   Genes: CP102263_1_1900 or CP102263_1_2073 or CP102263_1_3656 or CP102263_1_850

Genes: CP102263_1_2073, CP102263_1_3656, CP102263_1_1374, CP102263_1_1900, CP102263_1_850